BiGGr 300269_12: Nucleotide Metabolism
Organism: Shigella sonnei Ss046 (genome 300269.12)
9 reactions and 9 genes.
The model file names no subsystems; reactions are grouped by the subsystem or pathway that their identifiers have in BiGG, VMH, KEGG or MetaCyc, so a group may be only a fragment of its pathway.

- cytidine + GTP(4-) → cytidine 5'-monophosphate(2-) + GDP(3-) + hydron in the cytosol. cytidine kinase (GTP), encoded by JJOIKOHH_02316.
- 2'-deoxyuridine + phosphate ⇌ 2-deoxy-alpha-D-ribose 1-phosphate(2-) + uracil in the cytosol. deoxyuridine phosphorylase, encoded by JJOIKOHH_04936 or JJOIKOHH_04938.
- 2'-deoxyadenosine + phosphate ⇌ 2-deoxy-alpha-D-ribose 1-phosphate(2-) + adenine in the cytosol. purine-nucleoside phosphorylase (Deoxyadenosine), encoded by JJOIKOHH_04938.
- ATP(4-) + uridine → ADP(3-) + hydron + uridine 5'-monophosphate(2-) in the cytosol. uridine kinase (ATP:Uridine), encoded by JJOIKOHH_02316.
- GTP(4-) + H2O → guanosine 5'-monophosphate(2-) + hydron + diphosphate(3-) in the cytosol. Nucleoside triphosphate pyrophosphorylase (gtp), encoded by JJOIKOHH_00111 or JJOIKOHH_03205.
- ADP-D-ribose(2-) + H2O → adenosine 5'-monophosphate(2-) + 2 hydron + D-ribofuranose 5-phosphate(2-) in the cytosol. ADPribose diphosphatase, encoded by JJOIKOHH_03831 or JJOIKOHH_03453.
- H2O + ITP(4-) → hydron + IMP(2-) + diphosphate(3-) in the cytosol. Nucleoside triphosphate pyrophosphorylase (itp), encoded by JJOIKOHH_03384.
- H2O + XTP(4-) → hydron + diphosphate(3-) + 5'-xanthylate(2-) in the cytosol. Nucleoside triphosphate pyrophosphorylase (xtp), encoded by JJOIKOHH_03384.
- ATP(4-) + pyridoxaminium(1+) → ADP(3-) + hydron + pyridoxamine 5'-phosphate(1-) in the cytosol. pyridoxamine kinase, encoded by JJOIKOHH_02745.